# Metabolic pathways - Shewanella dokdonensis (part 4 of 5)
KEGG pathway sdk01100
Organism: Shewanella dokdonensis (Prokaryotes > Bacteria > other Gammaproteobacteria > Shewanella)
The steps and any description are KEGG's general ones. This genome's genes are matched to them by orthology.

## Further reactions
- CO2 <=> Formate. CO2 + Hydrogen <=> Formate (R12754, EC 1.17.98.5). Catalysed by formate dehydrogenase (hydrogenase) / hydrogen-dependent carbon dioxide reductase: fdhF (KHX94_03895).
- 5,10-Methylenetetrahydrofolate <=> 5-Methyltetrahydrofolate. 5-Methyltetrahydrofolate + NAD+ <=> 5,10-Methylenetetrahydrofolate + NADH + H+ (R07168, EC 1.5.1.54). Catalysed by methylenetetrahydrofolate reductase (NADH): metF (KHX94_11515).
- Thiamin monophosphate <=> Thiamine. Thiamin monophosphate + H2O <=> Thiamine + Orthophosphate (R02135, EC 3.1.3.1, 3.1.3.100). Catalysed by alkaline phosphatase: KHX94_12620, KHX94_12625, KHX94_13245, phoA; ribosome biogenesis GTPase / thiamine phosphate phosphatase: rsgA (KHX94_12425), rsgA (KHX94_14005).
- L-Histidine <=> Urocanate. L-Histidine <=> Urocanate + Ammonia (R01168, EC 4.3.1.3). Catalysed by histidine ammonia-lyase: KHX94_10215.
- (S)-Malate <=> Glyoxylate. (S)-Malate + CoA <=> Acetyl-CoA + H2O + Glyoxylate (R00472, EC 2.3.3.9). Catalysed by malate synthase: aceB (KHX94_16275).
- dUMP <=> dTMP. dUMP + 5,10-Methylenetetrahydrofolate <=> Dihydrofolate + dTMP (R02101, EC 2.1.1.45). Catalysed by thymidylate synthase: thyA (KHX94_15080).
- dTDP <=> dTTP. ATP + dTDP <=> ADP + dTTP (R02093, EC 2.7.4.6). Catalysed by nucleoside-diphosphate kinase: ndk.
- Ammonia <=> L-Glutamine. ATP + L-Glutamate + Ammonia <=> ADP + Orthophosphate + L-Glutamine (R00253, EC 6.3.1.2). Catalysed by glutamine synthetase: KHX94_02630, glnA (KHX94_10020).
- Chorismate <=> Anthranilate. Chorismate + Ammonia <=> Anthranilate + Pyruvate + H2O (R00985, EC 4.1.3.27). Catalysed by anthranilate synthase component II: KHX94_01300.
- Chorismate <=> Anthranilate. Chorismate + L-Glutamine <=> Anthranilate + Pyruvate + L-Glutamate (R00986, EC 4.1.3.27). Catalysed by anthranilate synthase component II: KHX94_01300.
- Anthranilate <=> N-(5-Phospho-D-ribosyl)anthranilate. N-(5-Phospho-D-ribosyl)anthranilate + Diphosphate <=> Anthranilate + 5-Phospho-alpha-D-ribose 1-diphosphate (R01073, EC 2.4.2.18). Catalysed by anthranilate phosphoribosyltransferase: trpD (KHX94_01305).
- Indoleglycerol phosphate <=> L-Tryptophan. L-Serine + Indoleglycerol phosphate <=> L-Tryptophan + D-Glyceraldehyde 3-phosphate + H2O (R02722, EC 4.2.1.20). Catalysed by tryptophan synthase beta chain: trpB.
- (2R)-3-Sulfolactate <=> 3-Sulfopyruvate. (2R)-3-Sulfolactate + NAD+ <=> 3-Sulfopyruvate + NADH + H+ (R07136, EC 1.1.1.37). Catalysed by malate dehydrogenase: mdh.
- 3-Oxopropanoate <=> Acetyl-CoA. 3-Oxopropanoate + CoA + NAD+ <=> Acetyl-CoA + CO2 + NADH + H+ (R00705, EC 1.2.1.18, 1.2.1.27). Catalysed by malonate-semialdehyde dehydrogenase (acetylating) / methylmalonate-semialdehyde dehydrogenase: KHX94_16465.
- 3-Oxopropanoate <=> Acetyl-CoA. 3-Oxopropanoate + CoA + NADP+ <=> Acetyl-CoA + CO2 + NADPH + H+ (R00706, EC 1.2.1.18). Catalysed by malonate-semialdehyde dehydrogenase (acetylating) / methylmalonate-semialdehyde dehydrogenase: KHX94_16465.
- O-Phospho-L-homoserine <=> L-Threonine. O-Phospho-L-homoserine + H2O <=> L-Threonine + Orthophosphate (R01466, EC 4.2.3.1). Catalysed by threonine synthase: thrC (KHX94_15270).
- Pantothenate <=> D-4'-Phosphopantothenate. ATP + Pantothenate <=> ADP + D-4'-Phosphopantothenate (R03018, EC 2.7.1.33). Catalysed by type I pantothenate kinase: coaA (KHX94_07810).
- Dephospho-CoA <=> CoA. ATP + Dephospho-CoA <=> ADP + CoA (R00130, EC 2.7.1.24). Catalysed by dephospho-CoA kinase: coaE (KHX94_07315).
- Nitrate <=> Nitrite. Nitrite + Acceptor + H2O <=> Nitrate + Reduced acceptor (R00798, EC 1.7.99.-). Catalysed by nitrate reductase (cytochrome), electron transfer subunit: KHX94_13545.
- 5-Carboxymethyl-2-hydroxymuconate <=> 5-Carboxy-2-oxohept-3-enedioate (R04379, EC 5.3.3.10). Catalysed by 5-carboxymethyl-2-hydroxymuconate isomerase: KHX94_17190.
- N-Succinyl-L-glutamate <=> L-Glutamate. N-Succinyl-L-glutamate + H2O <=> L-Glutamate + Succinate (R00411, EC 3.5.1.96). Catalysed by succinylglutamate desuccinylase: astE (KHX94_18425).
- L-Serine <=> Pyruvate. L-Serine <=> Pyruvate + Ammonia (R00220, EC 4.3.1.17). Catalysed by L-serine dehydratase: KHX94_01945.
- GDP-mannose <=> GDP-4-dehydro-6-deoxy-D-mannose. GDP-mannose <=> GDP-4-dehydro-6-deoxy-D-mannose + H2O (R00888, EC 4.2.1.47). Catalysed by GDPmannose 4,6-dehydratase: gmd (KHX94_02825).
- 6-Phospho-D-gluconate <=> 2-Dehydro-3-deoxy-6-phospho-D-gluconate. 6-Phospho-D-gluconate <=> 2-Dehydro-3-deoxy-6-phospho-D-gluconate + H2O (R02036, EC 4.2.1.12). Catalysed by phosphogluconate dehydratase: edd (KHX94_17790).
- (S)-Malate <=> Pyruvate + CO2. (S)-Malate + NADP+ <=> Pyruvate + CO2 + NADPH + H+ (R00216, EC 1.1.1.40). Catalysed by malate dehydrogenase (oxaloacetate-decarboxylating)(NADP+): KHX94_11080.
- (R)-2-Methylmalate <=> 2-Methylmaleate. (R)-2-Methylmalate <=> 2-Methylmaleate + H2O (R03896, EC 4.2.1.35). Catalysed by 3-isopropylmalate/(R)-2-methylmalate dehydratase large subunit: leuC; 3-isopropylmalate/(R)-2-methylmalate dehydratase small subunit: leuD.
- 2-Methylmaleate <=> D-erythro-3-Methylmalate. 2-Methylmaleate + H2O <=> D-erythro-3-Methylmalate (R03898, EC 4.2.1.35). Catalysed by 3-isopropylmalate/(R)-2-methylmalate dehydratase large subunit: leuC; 3-isopropylmalate/(R)-2-methylmalate dehydratase small subunit: leuD.
- UDP-alpha-D-galactose <=> UDP-glucose. UDP-glucose <=> UDP-alpha-D-galactose (R00291, EC 5.1.3.2). Catalysed by UDP-glucose 4-epimerase: galE (KHX94_00815), galE (KHX94_02325).
- sn-Glycerol 3-phosphate <=> 1-Acyl-sn-glycerol 3-phosphate. sn-Glycerol 3-phosphate + Acyl-CoA <=> 1-Acyl-sn-glycerol 3-phosphate + CoA (R00851, EC 2.3.1.15). Catalysed by glycerol-3-phosphate O-acyltransferase: plsB (KHX94_09010).
- 1-Acyl-sn-glycerol 3-phosphate <=> Phosphatidate. Phosphatidate + CoA <=> 1-Acyl-sn-glycerol 3-phosphate + Acyl-CoA (R02241, EC 2.3.1.51). Catalysed by 1-acyl-sn-glycerol-3-phosphate acyltransferase: KHX94_06360.
- (S)-1-Pyrroline-5-carboxylate <=> L-Proline. L-Proline + NAD+ <=> (S)-1-Pyrroline-5-carboxylate + NADH + H+ (R01248, EC 1.5.1.2). Catalysed by pyrroline-5-carboxylate reductase: KHX94_04195.
- 3-(Methylthio)propanoyl-CoA <=> 3-(Methylthio)acryloyl-CoA. 3-(Methylthio)propanoyl-CoA + Acceptor <=> 3-(Methylthio)acryloyl-CoA + Reduced acceptor (R11130, EC 1.3.99.41). Catalysed by 3-(methylsulfanyl)propanoyl-CoA dehydrogenase: KHX94_18040.
- N-Acetylmuramic acid 6-phosphate <=> N-Acetylmuramate. N-Acetylmuramic acid 6-phosphate + H2O <=> N-Acetylmuramate + Orthophosphate (R11785, EC 3.1.3.105). Catalysed by N-acetyl-D-muramate 6-phosphate phosphatase: KHX94_18205.
- Succinate semialdehyde <=> Succinate. Succinate semialdehyde + NAD+ + H2O <=> Succinate + NADH + H+ (R00713, EC 1.2.1.16). Catalysed by succinate-semialdehyde dehydrogenase / glutarate-semialdehyde dehydrogenase: gabD.
- Succinate semialdehyde <=> Succinate. Succinate semialdehyde + NADP+ + H2O <=> Succinate + NADPH + H+ (R00714, EC 1.2.1.16, 1.2.1.79). Catalysed by succinate-semialdehyde dehydrogenase / glutarate-semialdehyde dehydrogenase: gabD.
- alpha-D-Glucose 6-phosphate <=> D-Glucose 1-phosphate. D-Glucose 1-phosphate <=> alpha-D-Glucose 6-phosphate (R00959, EC 5.4.2.2). Catalysed by phosphoglucomutase: pgm (KHX94_18415).
- Benzyl alcohol <=> Benzaldehyde. Benzyl alcohol + NAD+ <=> Benzaldehyde + NADH + H+ (R01763, EC 1.1.1.90). Catalysed by aryl-alcohol dehydrogenase: KHX94_11370.
- L-Arogenate <=> L-Phenylalanine. L-Arogenate <=> L-Phenylalanine + H2O + CO2 (R00691, EC 4.2.1.51). Catalysed by chorismate mutase / prephenate dehydratase: pheA.
- L-Ornithine <=> Putrescine. L-Ornithine <=> Putrescine + CO2 (R00670, EC 4.1.1.17). Catalysed by ornithine decarboxylase: KHX94_07165.
- Nitrite <=> Ammonia. Ammonia + 2 H2O + 6 Ferricytochrome c <=> Nitrite + 6 Ferrocytochrome c + 6 H+ (R05712, EC 1.7.2.2). Catalysed by nitrite reductase (cytochrome c-552): nrfA (KHX94_04870).
- Starch <=> D-Glucose 1-phosphate. Starch + Orthophosphate <=> Amylose + D-Glucose 1-phosphate (R02111, EC 2.4.1.1). Catalysed by 4-alpha-glucanotransferase: KHX94_04345.
- D-Glucose 1-phosphate <=> D-Glucose 6-phosphate (R08639, EC 5.4.2.2). Catalysed by phosphoglucomutase: pgm.
- Hexadecanoic acid <=> Palmitoyl-CoA. ATP + Hexadecanoic acid + CoA <=> AMP + Palmitoyl-CoA + Diphosphate (R01280, EC 6.2.1.3). Catalysed by long-chain-fatty-acid---CoA ligase: KHX94_10155.
- D-Ribose 5-phosphate <=> 5-Phospho-alpha-D-ribose 1-diphosphate. ATP + D-Ribose 5-phosphate <=> AMP + 5-Phospho-alpha-D-ribose 1-diphosphate (R01049, EC 2.7.6.1). Catalysed by ribose-phosphate pyrophosphokinase: KHX94_14750.
- 2-Oxoadipate <=> Glutaryl-CoA. 2-Oxoadipate + CoA + NAD+ <=> Glutaryl-CoA + CO2 + NADH + H+ (R01933, EC 1.2.1.-). Catalysed by dihydrolipoyl dehydrogenase: lpdA.
- Malonyl-[acyl-carrier protein] + Hexadecanoyl-[acp] <=> 3-Oxostearoyl-[acp]. Hexadecanoyl-[acp] + Malonyl-[acyl-carrier protein] <=> 3-Oxostearoyl-[acp] + Acyl-carrier protein + CO2 (R07762, EC 2.3.1.179, 2.3.1.41). Catalysed by 3-oxoacyl-[acyl-carrier-protein] synthase I: fabB; 3-oxoacyl-[acyl-carrier-protein] synthase II: fabF.
- 3-Oxostearoyl-[acp] <=> (3R)-3-Hydroxyoctadecanoyl-[acyl-carrier protein]. 3-Oxostearoyl-[acp] + NADPH + H+ <=> (3R)-3-Hydroxyoctadecanoyl-[acyl-carrier protein] + NADP+ (R07763, EC 1.1.1.100). Catalysed by 3-oxoacyl-[acyl-carrier protein] reductase: KHX94_10250, KHX94_16490.
- (3R)-3-Hydroxyoctadecanoyl-[acyl-carrier protein] <=> (2E)-Octadecenoyl-[acp]. (3R)-3-Hydroxyoctadecanoyl-[acyl-carrier protein] <=> (2E)-Octadecenoyl-[acp] + H2O (R07764, EC 2.3.1.-, 4.2.1.-). Catalysed by 3-hydroxyacyl-[acyl-carrier-protein] dehydratase: fabZ.
- CoA <=> Acyl-carrier protein. CoA + Apo-[acyl-carrier protein] <=> Adenosine 3',5'-bisphosphate + Acyl-carrier protein (R01625, EC 2.7.8.7, 2.7.8.-). Catalysed by holo-[acyl-carrier protein] synthase: acpS (KHX94_15165); 4'-phosphopantetheinyl transferase: KHX94_15355.
- Pantetheine 4'-phosphate <=> Dephospho-CoA. Dephospho-CoA + H2O <=> Pantetheine 4'-phosphate + AMP (R03036, EC 3.6.1.9). Catalysed by nucleoside triphosphate diphosphatase: mazG (KHX94_15730).
- (S)-3-Hydroxybutanoyl-CoA <=> (R)-3-Hydroxybutanoyl-CoA (R03276, EC 5.1.2.3). Catalysed by 3-hydroxyacyl-CoA dehydrogenase / enoyl-CoA hydratase / 3-hydroxybutyryl-CoA epimerase / enoyl-CoA isomerase: fadB.
- Propanoyl-CoA <=> Propanoyl phosphate. Propanoyl-CoA + Orthophosphate <=> Propanoyl phosphate + CoA (R00921, EC 2.3.1.8). Catalysed by phosphate acetyltransferase: pta.
- Propanoyl-CoA <=> 2-Methylacetoacetyl-CoA. Propanoyl-CoA + Acetyl-CoA <=> CoA + 2-Methylacetoacetyl-CoA (R00927, EC 2.3.1.16). Catalysed by acetyl-CoA acyltransferase: fadA, fadI.
- Propanoyl-CoA <=> Enzyme N6-(S-propyldihydrolipoyl)lysine. Propanoyl-CoA + Enzyme N6-(dihydrolipoyl)lysine <=> CoA + Enzyme N6-(S-propyldihydrolipoyl)lysine (R10998, EC 2.3.1.168). Catalysed by 2-oxoisovalerate dehydrogenase E2 component (dihydrolipoyl transacylase): KHX94_18440.
- L-Glutamate <=> L-Glutamine. L-Glutamine + H2O <=> L-Glutamate + Ammonia (R00256, EC 6.3.5.5). Catalysed by carbamoyl-phosphate synthase small subunit: carA.
- L-Glutamate <=> D-Glutamate (R00260, EC 5.1.1.3). Catalysed by glutamate racemase: KHX94_07860.
- 2-Oxoglutarate <=> L-Glutamate. 2 L-Glutamate + NADP+ <=> L-Glutamine + 2-Oxoglutarate + NADPH + H+ (R00114, EC 1.4.1.13). Catalysed by glutamate synthase (NADPH) small chain: KHX94_15025.
- (4R)-4-Hydroxy-2-oxoglutarate <=> L-erythro-4-Hydroxyglutamate. L-erythro-4-Hydroxyglutamate + 2-Oxoglutarate <=> (4R)-4-Hydroxy-2-oxoglutarate + L-Glutamate (R05052, EC 2.6.1.1). Catalysed by aspartate aminotransferase: KHX94_18225.
- Glycine <=> L-2-Amino-3-oxobutanoic acid. Acetyl-CoA + Glycine <=> CoA + L-2-Amino-3-oxobutanoic acid (R00371, EC 2.3.1.29). Catalysed by glycine C-acetyltransferase: KHX94_09200.
- L-Threonine <=> L-2-Amino-3-oxobutanoic acid. L-Threonine + NAD+ <=> L-2-Amino-3-oxobutanoic acid + NADH + H+ (R01465, EC 1.1.1.103). Catalysed by threonine 3-dehydrogenase: tdh (KHX94_09195).
- L-Aspartate <=> D-Aspartate (R00491, EC 5.1.1.13). Catalysed by aspartate racemase: KHX94_01010.
- Acetate <=> Acetyl adenylate. ATP + Acetate <=> Diphosphate + Acetyl adenylate (R00316, EC 6.2.1.1). Catalysed by acetyl-CoA synthetase: acs.
- Acetyl adenylate <=> Acetyl-CoA. Acetyl adenylate + CoA <=> AMP + Acetyl-CoA (R00236, EC 6.2.1.1). Catalysed by acetyl-CoA synthetase: acs.
- Acetyl phosphate <=> Acetate. Acetyl phosphate + H2O <=> Acetate + Orthophosphate (R00317, EC 3.6.1.7). Catalysed by acylphosphatase: KHX94_01930.
- Pyruvate <=> Acetyl-CoA. Pyruvate + CoA + NAD+ <=> Acetyl-CoA + CO2 + NADH + H+ (R00209, EC 1.2.1.104). Catalysed by dihydrolipoyl dehydrogenase: lpdA; pyruvate dehydrogenase E2 component (dihydrolipoyllysine-residue acetyltransferase): aceF (KHX94_07265).
- Pyruvate <=> (S)-Lactate. (S)-Lactate + NAD+ <=> Pyruvate + NADH + H+ (R00703, EC 1.1.1.27). Catalysed by L-lactate dehydrogenase: KHX94_04585.
- Pyruvate <=> L-Cysteine. L-Cysteine + H2O <=> Hydrogen sulfide + Pyruvate + Ammonia (R00782, EC 4.4.1.13). Catalysed by cysteine-S-conjugate beta-lyase: KHX94_00740; cysteine-S-conjugate beta-lyase: KHX94_19120.
- L-Cystine <=> Thiocysteine. L-Cystine + H2O <=> Pyruvate + Ammonia + Thiocysteine (R02408, EC 4.4.1.13). Catalysed by cysteine-S-conjugate beta-lyase: KHX94_00740; cysteine-S-conjugate beta-lyase: KHX94_19120.
- L-Cysteate <=> 3-Sulfopyruvate. L-Cysteate + 2-Oxoglutarate <=> 3-Sulfopyruvate + L-Glutamate (R02433, EC 2.6.1.1). Catalysed by aspartate aminotransferase: KHX94_18225.
- D-Alanine <=> D-Alanyl-D-alanine. ATP + 2 D-Alanine <=> ADP + Orthophosphate + D-Alanyl-D-alanine (R01150, EC 6.3.2.4). Catalysed by D-alanine-D-alanine ligase: KHX94_19275.
- Pyruvate <=> Acetate. Pyruvate + Ubiquinone + H2O <=> Acetate + Ubiquinol + CO2 (R03145, EC 1.2.5.1). Catalysed by pyruvate dehydrogenase (quinone): poxB (KHX94_12635).
- 3-Sulfinylpyruvate <=> 3-Sulfino-L-alanine. 3-Sulfino-L-alanine + 2-Oxoglutarate <=> 3-Sulfinylpyruvate + L-Glutamate (R02619, EC 2.6.1.1). Catalysed by aspartate aminotransferase: KHX94_18225.
- L-Cysteine + [Enzyme]-cysteine <=> [Enzyme]-S-sulfanylcysteine. [Enzyme]-cysteine + L-Cysteine <=> [Enzyme]-S-sulfanylcysteine + L-Alanine (R07460, EC 2.8.1.7). Catalysed by cysteine desulfurase: nifS (KHX94_12850).
- Mercaptopyruvate <=> L-Cysteine. L-Cysteine + 2-Oxoglutarate <=> Mercaptopyruvate + Glutamate (R00896, EC 2.6.1.1). Catalysed by aspartate aminotransferase: KHX94_18225.
- Methylglyoxal <=> Hydroxyacetone. Methylglyoxal + NADPH + H+ <=> Hydroxyacetone + NADP+ (R02528, EC 1.1.1.-). Catalysed by NADP-dependent alcohol dehydrogenase: KHX94_09765.
- Phosphoenolpyruvate <=> Pyruvate. Nucleoside triphosphate + Pyruvate <=> NDP + Phosphoenolpyruvate (R02320, EC 2.7.1.40). Catalysed by pyruvate kinase: pyk.
- Oxaloacetate <=> L-Aspartate. L-Aspartate + H2O + Oxygen <=> Oxaloacetate + Ammonia + Hydrogen peroxide (R00357, EC 1.4.3.16). Catalysed by L-aspartate oxidase: nadB.
- Glyoxylate <=> Glycolate. Glycolate + NAD+ <=> Glyoxylate + NADH + H+ (R00717, EC 1.1.1.29). Catalysed by glycerate dehydrogenase: KHX94_04680.
- 2-Oxoglutarate <=> Succinyl-CoA. 2-Oxoglutarate + CoA + NAD+ <=> Succinyl-CoA + CO2 + NADH + H+ (R08549, EC 1.2.1.105). Catalysed by dihydrolipoyl dehydrogenase: lpdA.
- 2-Methylprop-2-enoyl-CoA <=> (S)-3-Hydroxyisobutyryl-CoA. 2-Methylprop-2-enoyl-CoA + H2O <=> (S)-3-Hydroxyisobutyryl-CoA (R04224, EC 4.2.1.17). Catalysed by 3-hydroxyacyl-CoA dehydrogenase / enoyl-CoA hydratase / 3-hydroxybutyryl-CoA epimerase / enoyl-CoA isomerase: fadB.
- (S)-3-Hydroxyisobutyrate <=> (S)-Methylmalonate semialdehyde. (S)-3-Hydroxyisobutyrate + NAD+ <=> (S)-Methylmalonate semialdehyde + NADH + H+ (R05066, EC 1.1.1.31). Catalysed by 3-hydroxyisobutyrate dehydrogenase: mmsB (KHX94_16485).
- (S)-Methylmalonate semialdehyde <=> Propanoyl-CoA. (S)-Methylmalonate semialdehyde + CoA + NAD+ <=> Propanoyl-CoA + CO2 + NADH + H+ (R00935, EC 1.2.1.27). Catalysed by malonate-semialdehyde dehydrogenase (acetylating) / methylmalonate-semialdehyde dehydrogenase: KHX94_16465.
- 2-Methylpropanoyl-CoA <=> [Dihydrolipoyllysine-residue (2-methylpropanoyl)transferase] S-(2-methylpropanoyl)dihydrolipoyllysine. 2-Methylpropanoyl-CoA + Enzyme N6-(dihydrolipoyl)lysine <=> CoA + [Dihydrolipoyllysine-residue (2-methylpropanoyl)transferase] S-(2-methylpropanoyl)dihydrolipoyllysine (R02662, EC 2.3.1.168). Catalysed by 2-oxoisovalerate dehydrogenase E2 component (dihydrolipoyl transacylase): KHX94_18440.
- (9Z,12Z,15Z)-Octadecatrienoic acid <=> Phosphatidylcholine. Phosphatidylcholine + H2O <=> 1-Acyl-sn-glycero-3-phosphocholine + (9Z,12Z,15Z)-Octadecatrienoic acid (R07859, EC 3.1.1.4). Catalysed by phospholipase A1/A2: KHX94_05260.
- (9Z,12Z,15Z)-Octadecatrienoic acid <=> Phosphatidylcholine. Phosphatidylcholine + H2O <=> 2-Acyl-sn-glycero-3-phosphocholine + (9Z,12Z,15Z)-Octadecatrienoic acid (R07860, EC 3.1.1.32). Catalysed by phospholipase A1/A2: KHX94_05260.
- Itaconate <=> Itaconyl-CoA. ATP + Itaconate + CoA <=> ADP + Orthophosphate + Itaconyl-CoA (R02404, EC 6.2.1.5). Catalysed by succinyl-CoA synthetase alpha subunit: sucD; succinyl-CoA synthetase beta subunit: sucC.
- GTP <=> GMP. GTP + H2O <=> GMP + Diphosphate (R00426, EC 3.6.1.9). Catalysed by nucleoside triphosphate diphosphatase: mazG.
- GTP <=> Guanosine 3'-diphosphate 5'-triphosphate. ATP + GTP <=> AMP + Guanosine 3'-diphosphate 5'-triphosphate (R00429, EC 2.7.6.5). Catalysed by GTP pyrophosphokinase: relA (KHX94_15725).
- GDP <=> GTP. GTP + Pyruvate <=> GDP + Phosphoenolpyruvate (R00430, EC 2.7.1.40). Catalysed by pyruvate kinase: pyk.
- GTP <=> 3',5'-Cyclic GMP. GTP <=> 3',5'-Cyclic GMP + Diphosphate (R00434, EC 4.6.1.1). Catalysed by adenylate cyclase: KHX94_15050; adenylate cyclase, class 2: cyaB (KHX94_13630).
- GMP <=> Guanosine. ATP + Guanosine <=> ADP + GMP (R01228, EC 2.7.1.73). Catalysed by inosine kinase: KHX94_01980.
- Guanine <=> GMP. GMP + Diphosphate <=> Guanine + 5-Phospho-alpha-D-ribose 1-diphosphate (R01229, EC 2.4.2.8). Catalysed by hypoxanthine phosphoribosyltransferase: hpt (KHX94_05070).
- Xanthine <=> Xanthosine 5'-phosphate. Xanthosine 5'-phosphate + Diphosphate <=> Xanthine + 5-Phospho-alpha-D-ribose 1-diphosphate (R02142, EC 2.4.2.8). Catalysed by hypoxanthine phosphoribosyltransferase: hpt.
- Xanthosine 5'-phosphate <=> Xanthosine. Xanthosine 5'-phosphate + H2O <=> Xanthosine + Orthophosphate (R02719, EC 3.1.3.5). Catalysed by 5'-nucleotidase: KHX94_16350; 5'/3'-nucleotidase: surE.
- Xanthosine <=> Xanthine. Xanthosine + Orthophosphate <=> Xanthine + alpha-D-Ribose 1-phosphate (R02297, EC 2.4.2.1). Catalysed by purine-nucleoside phosphorylase: deoD.
- dGTP <=> dGMP. dGTP + H2O <=> dGMP + Diphosphate (R01855, EC 3.6.1.-). Catalysed by XTP/dITP diphosphohydrolase: rdgB (KHX94_04215).
- dGTP <=> Deoxyguanosine. dGTP + H2O <=> Deoxyguanosine + Triphosphate (R01856, EC 3.1.5.1). Catalysed by dGTPase: KHX94_19020.
- Deoxyguanosine <=> dGMP. dGMP + H2O <=> Deoxyguanosine + Orthophosphate (R01968, EC 3.1.3.5, 3.1.3.89). Catalysed by 5'-nucleotidase: KHX94_16350; 5'/3'-nucleotidase: surE; 5'-deoxynucleotidase: yfbR (KHX94_19015).
- Deoxyguanosine <=> Guanine. Deoxyguanosine + Orthophosphate <=> Guanine + 2-Deoxy-D-ribose 1-phosphate (R01969, EC 2.4.2.1). Catalysed by purine-nucleoside phosphorylase: deoD.
- GTP <=> dGTP. GTP + Formate <=> dGTP + CO2 + H2O (R11633, EC 1.1.98.6). Catalysed by ribonucleoside-triphosphate reductase (formate): nrdD (KHX94_00860).
- Dihydrofolate <=> Folate. Dihydrofolate + NAD+ <=> Folate + NADH + H+ (R02235, EC 1.5.1.3). Catalysed by dihydrofolate reductase: KHX94_04760.
- Folate <=> Tetrahydrofolate. Tetrahydrofolate + 2 NAD+ <=> Folate + 2 NADH + 2 H+ (R00937, EC 1.5.1.3). Catalysed by dihydrofolate reductase: KHX94_04760.
- Tetrahydrofolate <=> 10-Formyltetrahydrofolate. 10-Formyltetrahydrofolate + H2O <=> Formate + Tetrahydrofolate (R00944, EC 3.5.1.10). Catalysed by formyltetrahydrofolate deformylase: purU (KHX94_15425).
- Folinic acid <=> 5,10-Methenyltetrahydrofolate. ATP + Folinic acid + H+ <=> ADP + Orthophosphate + 5,10-Methenyltetrahydrofolate (R02301, EC 6.3.3.2). Catalysed by 5-formyltetrahydrofolate cyclo-ligase: KHX94_13895.
- Folate <=> Tetrahydrofolate. Tetrahydrofolate + 2 NADP+ <=> Folate + 2 NADPH + 2 H+ (R00940, EC 1.5.1.3). Catalysed by dihydrofolate reductase: KHX94_04760.
- Dihydrofolate <=> Folate. Dihydrofolate + NADP+ <=> Folate + NADPH + H+ (R02236, EC 1.5.1.3). Catalysed by dihydrofolate reductase: KHX94_04760.
- L-Methionine <=> Methanethiol. O-Acetyl-L-homoserine + Methanethiol <=> L-Methionine + Acetate (R00651, EC 2.5.1.49). Catalysed by O-acetylhomoserine (thiol)-lyase: KHX94_01615.
- Thiosulfate <=> Sulfite. Thiosulfate + Cyanide ion <=> Sulfite + Thiocyanate (R01931, EC 2.8.1.1). Catalysed by thiosulfate sulfurtransferase: glpE (KHX94_09190); thiosulfate sulfurtransferase: KHX94_17040.
- AMP <=> Adenine. AMP + H2O <=> Adenine + D-Ribose 5-phosphate (R00182, EC 3.2.2.4). Catalysed by pyrimidine/purine-5'-nucleotide nucleosidase: KHX94_15650.
- Adenosine <=> Adenine. Adenosine + Orthophosphate <=> Adenine + alpha-D-Ribose 1-phosphate (R01561, EC 2.4.2.1). Catalysed by purine-nucleoside phosphorylase: deoD.
- AMP <=> Adenine. AMP + Diphosphate <=> Adenine + 5-Phospho-alpha-D-ribose 1-diphosphate (R00190, EC 2.4.2.7). Catalysed by adenine phosphoribosyltransferase: apt (KHX94_02025).
- ATP <=> AMP. ATP + H2O <=> AMP + Diphosphate (R00087, EC 3.6.1.9). Catalysed by nucleoside triphosphate diphosphatase: mazG.
- ATP <=> 3',5'-Cyclic AMP. ATP <=> 3',5'-Cyclic AMP + Diphosphate (R00089, EC 4.6.1.1). Catalysed by adenylate cyclase: KHX94_15050; adenylate cyclase, class 2: cyaB.
- 3',5'-Cyclic AMP <=> AMP. 3',5'-Cyclic AMP + H2O <=> AMP (R00191, EC 3.1.4.53). Catalysed by 3',5'-cyclic-AMP phosphodiesterase: cpdA (KHX94_12375).
- dATP <=> dADP. dATP + Pyruvate <=> dADP + Phosphoenolpyruvate (R01138, EC 2.7.1.40). Catalysed by pyruvate kinase: pyk.
- dAMP <=> Deoxyadenosine. dAMP + H2O <=> Deoxyadenosine + Orthophosphate (R02088, EC 3.1.3.5, 3.1.3.89). Catalysed by 5'-nucleotidase: KHX94_16350; 5'/3'-nucleotidase: surE; 5'-deoxynucleotidase: yfbR.
- Deoxyadenosine <=> Deoxyinosine. Deoxyadenosine + H2O <=> Deoxyinosine + Ammonia (R02556, EC 3.5.4.4). Catalysed by adenosine deaminase: add.
- Deoxyadenosine <=> Adenine. Deoxyadenosine + Orthophosphate <=> Adenine + 2-Deoxy-D-ribose 1-phosphate (R02557, EC 2.4.2.1). Catalysed by purine-nucleoside phosphorylase: deoD.
- ATP <=> dATP. ATP + Formate <=> dATP + CO2 + H2O (R11634, EC 1.1.98.6). Catalysed by ribonucleoside-triphosphate reductase (formate): nrdD.
- Dimethyl sulfide <=> Dimethyl sulfoxide. Dimethyl sulfide + Menaquinone + H2O <=> Dimethyl sulfoxide + Menaquinol (R09501, EC 1.8.5.3). Catalysed by anaerobic dimethyl sulfoxide reductase subunit B: dmsB (KHX94_05910).
- L-Methionine <=> L-Methionine S-oxide. L-Methionine + Thioredoxin disulfide + H2O <=> L-Methionine S-oxide + Thioredoxin (R02025, EC 1.8.4.14). Catalysed by L-methionine (R)-S-oxide reductase: KHX94_17415.
- Cob(I)yrinate a,c diamide <=> Adenosyl cobyrinate a,c diamide. Cob(I)yrinate a,c diamide + ATP <=> Adenosyl cobyrinate a,c diamide + Triphosphate (R05220, EC 2.5.1.17). Catalysed by cob(I)alamin adenosyltransferase: cobO.
- 1-(5'-Phosphoribosyl)-5-amino-4-imidazolecarboxamide <=> 5-Amino-4-imidazolecarboxyamide. 1-(5'-Phosphoribosyl)-5-amino-4-imidazolecarboxamide + Diphosphate <=> 5-Amino-4-imidazolecarboxyamide + 5-Phospho-alpha-D-ribose 1-diphosphate (R04378, EC 2.4.2.7). Catalysed by adenine phosphoribosyltransferase: apt.
- IMP <=> Inosine. ATP + Inosine <=> ADP + IMP (R01131, EC 2.7.1.73). Catalysed by inosine kinase: KHX94_01980.
- Hypoxanthine <=> Deoxyinosine. Deoxyinosine + Orthophosphate <=> Hypoxanthine + 2-Deoxy-D-ribose 1-phosphate (R02748, EC 2.4.2.1). Catalysed by purine-nucleoside phosphorylase: deoD.
- IMP <=> Hypoxanthine. IMP + Diphosphate <=> Hypoxanthine + 5-Phospho-alpha-D-ribose 1-diphosphate (R01132, EC 2.4.2.8). Catalysed by hypoxanthine phosphoribosyltransferase: hpt.
- 3-Methyl-2-oxobutanoic acid <=> L-Valine. L-Valine + H2O + NAD+ <=> 3-Methyl-2-oxobutanoic acid + Ammonia + NADH + H+ (R01434, EC 1.4.1.9). Catalysed by leucine dehydrogenase: KHX94_19575.
- 3-Methyl-2-oxobutanoic acid <=> [Dihydrolipoyllysine-residue (2-methylpropanoyl)transferase] S-(2-methylpropanoyl)dihydrolipoyllysine. 3-Methyl-2-oxobutanoic acid + Enzyme N6-(lipoyl)lysine <=> [Dihydrolipoyllysine-residue (2-methylpropanoyl)transferase] S-(2-methylpropanoyl)dihydrolipoyllysine + CO2 (R01701, EC 1.2.4.4). Catalysed by 2-oxoisovalerate dehydrogenase E1 component subunit alpha: KHX94_18430.
- 2-Oxobutanoate <=> 2-(alpha-Hydroxypropyl)thiamine diphosphate. 2-Oxobutanoate + Thiamin diphosphate <=> 2-(alpha-Hydroxypropyl)thiamine diphosphate + CO2 (R10996, EC 1.2.4.4). Catalysed by 2-oxoisovalerate dehydrogenase E1 component subunit alpha: KHX94_18430.
- 2-(alpha-Hydroxypropyl)thiamine diphosphate <=> Enzyme N6-(S-propyldihydrolipoyl)lysine. 2-(alpha-Hydroxypropyl)thiamine diphosphate + Enzyme N6-(lipoyl)lysine <=> Enzyme N6-(S-propyldihydrolipoyl)lysine + Thiamin diphosphate (R10997, EC 1.2.4.4). Catalysed by 2-oxoisovalerate dehydrogenase E1 component subunit alpha: KHX94_18430.
- (S)-3-Methyl-2-oxopentanoic acid <=> L-Isoleucine. L-Isoleucine + NAD+ + H2O <=> (S)-3-Methyl-2-oxopentanoic acid + Ammonia + NADH + H+ (R02196, EC 1.4.1.9). Catalysed by leucine dehydrogenase: KHX94_19575.
- (S)-3-Methyl-2-oxopentanoic acid <=> [Dihydrolipoyllysine-residue (2-methylpropanoyl)transferase] S-(2-methylbutanoyl)dihydrolipoyllysine. (S)-3-Methyl-2-oxopentanoic acid + Enzyme N6-(lipoyl)lysine <=> [Dihydrolipoyllysine-residue (2-methylpropanoyl)transferase] S-(2-methylbutanoyl)dihydrolipoyllysine + CO2 (R04225, EC 1.2.4.4). Catalysed by 2-oxoisovalerate dehydrogenase E1 component subunit alpha: KHX94_18430.
- (S)-2-Methylbutanoyl-CoA <=> [Dihydrolipoyllysine-residue (2-methylpropanoyl)transferase] S-(2-methylbutanoyl)dihydrolipoyllysine. (S)-2-Methylbutanoyl-CoA + Enzyme N6-(dihydrolipoyl)lysine <=> CoA + [Dihydrolipoyllysine-residue (2-methylpropanoyl)transferase] S-(2-methylbutanoyl)dihydrolipoyllysine (R03174, EC 2.3.1.168). Catalysed by 2-oxoisovalerate dehydrogenase E2 component (dihydrolipoyl transacylase): KHX94_18440.
- D-Fructose 1-phosphate <=> Glycerone phosphate. D-Fructose 1-phosphate <=> Glycerone phosphate + D-Glyceraldehyde (R02568, EC 4.1.2.13). Catalysed by fructose-bisphosphate aldolase, class II: fba.
- alpha-D-Glucose 6-phosphate <=> alpha-D-Glucose. Protein N(pi)-phospho-L-histidine + D-Glucose <=> Protein histidine + alpha-D-Glucose 6-phosphate (R02738, EC 2.7.1.199). Catalysed by sugar PTS system EIIA component: crr (KHX94_17840).
- CTP <=> CMP. CTP + H2O <=> CMP + Diphosphate (R00515, EC 3.6.1.9, 3.6.1.-). Catalysed by nucleoside triphosphate diphosphatase: mazG; nucleoside triphosphate pyrophosphatase: maf (KHX94_11190).
- CMP <=> Cytosine. CMP + H2O <=> Cytosine + D-Ribose 5-phosphate (R00510, EC 3.2.2.10). Catalysed by pyrimidine/purine-5'-nucleotide nucleosidase: KHX94_15650.
- CMP <=> Cytidine. CMP + H2O <=> Cytidine + Orthophosphate (R00511, EC 3.1.3.5, 3.1.3.-). Catalysed by 5'-nucleotidase: KHX94_16350; 5'/3'-nucleotidase: surE; pyrimidine 5'-nucleotidase: yjjG (KHX94_10115).
- Cytidine <=> Uridine. Cytidine + H2O <=> Uridine + Ammonia (R01878, EC 3.5.4.5). Catalysed by cytidine deaminase: cdd (KHX94_00585).
- CMP <=> Cytidine. ATP + Cytidine <=> ADP + CMP (R00513, EC 2.7.1.48). Catalysed by uridine kinase: udk (KHX94_17335).
- CMP <=> Cytidine. UTP + Cytidine <=> UDP + CMP (R00516). Catalysed by uridine kinase: udk.
- CMP <=> Cytidine. GTP + Cytidine <=> GDP + CMP (R00517, EC 2.7.1.48). Catalysed by uridine kinase: udk.
- CMP <=> Cytidine. dATP + Cytidine <=> dADP + CMP (R01548). Catalysed by uridine kinase: udk.
- CMP <=> Cytidine. dGTP + Cytidine <=> dGDP + CMP (R02091). Catalysed by uridine kinase: udk.
- CMP <=> Cytidine. dCTP + Cytidine <=> dCDP + CMP (R02371). Catalysed by uridine kinase: udk.
- CMP <=> Cytidine. dUTP + Cytidine <=> dUDP + CMP (R02372). Catalysed by uridine kinase: udk.
- CDP <=> CMP. ATP + CMP <=> ADP + CDP (R00512, EC 2.7.4.25). Catalysed by CMP/dCMP kinase: cmk (KHX94_18235).
- dCTP <=> dUTP. dCTP + H2O <=> dUTP + Ammonia (R02325, EC 3.5.4.13). Catalysed by dCTP deaminase: dcd (KHX94_17340).
- dUTP <=> UTP. UTP + Formate <=> dUTP + CO2 + H2O (R11635, EC 1.1.98.6). Catalysed by ribonucleoside-triphosphate reductase (formate): nrdD.
- CTP <=> dCTP. CTP + Formate <=> dCTP + CO2 + H2O (R11636, EC 1.1.98.6). Catalysed by ribonucleoside-triphosphate reductase (formate): nrdD.
- L-Serine <=> Dehydroalanine. L-Serine <=> Dehydroalanine + H2O (R00590, EC 4.3.1.17). Catalysed by L-serine dehydratase: KHX94_01945.
- L-Serine <=> 5,10-Methylenetetrahydromethanopterin. L-Serine + 5,6,7,8-Tetrahydromethanopterin <=> 5,10-Methylenetetrahydromethanopterin + Glycine + H2O (R09099, EC 2.1.2.1). Catalysed by glycine hydroxymethyltransferase: KHX94_03755.
- D-Glycerate <=> 2-Hydroxy-3-oxopropanoate. D-Glycerate + NAD+ <=> 2-Hydroxy-3-oxopropanoate + NADH + H+ (R01745, EC 1.1.1.60). Catalysed by 2-hydroxy-3-oxopropionate reductase: KHX94_00590.
- D-Glycerate <=> 2-Hydroxy-3-oxopropanoate. D-Glycerate + NADP+ <=> 2-Hydroxy-3-oxopropanoate + NADPH + H+ (R01747, EC 1.1.1.60). Catalysed by 2-hydroxy-3-oxopropionate reductase: KHX94_00590.
- Uroporphyrinogen I <=> Coproporphyrinogen I. Uroporphyrinogen I <=> Coproporphyrinogen I + 4 CO2 (R04972, EC 4.1.1.37). Catalysed by uroporphyrinogen decarboxylase: hemE.
- Heme <=> Heme O. Heme + H2O + trans,trans-Farnesyl diphosphate <=> Heme O + Diphosphate (R07411, EC 2.5.1.141). Catalysed by heme o synthase: cyoE (KHX94_08840).
- Hydroxyproline <=> L-1-Pyrroline-3-hydroxy-5-carboxylate. Hydroxyproline + NAD+ <=> L-1-Pyrroline-3-hydroxy-5-carboxylate + NADH + H+ (R03291, EC 1.5.1.2). Catalysed by pyrroline-5-carboxylate reductase: KHX94_04195.
- Hydroxyproline <=> L-1-Pyrroline-3-hydroxy-5-carboxylate. Hydroxyproline + NADP+ <=> L-1-Pyrroline-3-hydroxy-5-carboxylate + NADPH + H+ (R03293, EC 1.5.1.2). Catalysed by pyrroline-5-carboxylate reductase: KHX94_04195.
- alpha-D-Ribose 1-phosphate <=> D-Ribose 5-phosphate (R01057, EC 5.4.2.2). Catalysed by phosphoglucomutase: pgm.
- UMP <=> UTP. UTP + H2O <=> UMP + Diphosphate (R00662, EC 3.6.1.9, 3.6.1.-). Catalysed by nucleoside triphosphate diphosphatase: mazG; nucleoside triphosphate pyrophosphatase: maf; UTP pyrophosphatase: KHX94_00880.
- UMP <=> Uridine. UMP + H2O <=> Uridine + Orthophosphate (R00963, EC 3.1.3.5, 3.1.3.-). Catalysed by 5'-nucleotidase: KHX94_16350; 5'/3'-nucleotidase: surE; pyrimidine 5'-nucleotidase: yjjG.
- UMP <=> Uracil. UMP + Diphosphate <=> Uracil + 5-Phospho-alpha-D-ribose 1-diphosphate (R00966, EC 2.4.2.9). Catalysed by uracil phosphoribosyltransferase: upp (KHX94_17225).
- UMP <=> Uridine. UTP + Uridine <=> UDP + UMP (R00967). Catalysed by uridine kinase: udk.
- UMP <=> Uridine. GTP + Uridine <=> GDP + UMP (R00968, EC 2.7.1.48). Catalysed by uridine kinase: udk.
- UMP <=> Uridine. ITP + Uridine <=> IDP + UMP (R00970). Catalysed by uridine kinase: udk.
- UMP <=> Uridine. dGTP + Uridine <=> dGDP + UMP (R01880). Catalysed by uridine kinase: udk.
- UMP <=> Uridine. dTTP + Uridine <=> dTDP + UMP (R02097). Catalysed by uridine kinase: udk.
- UMP <=> Uridine. dCTP + Uridine <=> dCDP + UMP (R02327). Catalysed by uridine kinase: udk.
- UMP <=> Uridine. dUTP + Uridine <=> dUDP + UMP (R02332). Catalysed by uridine kinase: udk.
- UMP <=> Uracil. UMP + H2O <=> Uracil + D-Ribose 5-phosphate (R12955, EC 3.2.2.10). Catalysed by pyrimidine/purine-5'-nucleotide nucleosidase: KHX94_15650.
- Riboflavin <=> FMN. FMN + H2O <=> Riboflavin + Orthophosphate (R00548, EC 3.1.3.102). Catalysed by FMN hydrolase / 5-amino-6-(5-phospho-D-ribitylamino)uracil phosphatase: KHX94_06960.
- Thiamin diphosphate <=> Thiamin monophosphate. Thiamin diphosphate + H2O <=> Thiamin monophosphate + Orthophosphate (R00615, EC 3.6.1.-). Catalysed by ribosome biogenesis GTPase / thiamine phosphate phosphatase: rsgA.
- Menaquinone <=> Menaquinol. Menaquinone + H+ + NADH <=> Menaquinol + NAD+ (R02964, EC 1.6.5.2). Catalysed by NAD(P)H dehydrogenase (quinone): KHX94_06805, KHX94_15955.
- 2-Polyprenyl-6-methoxyphenol <=> 2-Polyprenyl-6-methoxy-1,4-benzoquinone. 2-Polyprenyl-6-methoxyphenol + Oxygen <=> 2-Polyprenyl-6-methoxy-1,4-benzoquinone + H2O (R08773, EC 1.14.13.-). Catalysed by 2-octaprenyl-6-methoxyphenol hydroxylase: ubiH.
- 2-Polyprenyl-6-methoxy-1,4-benzoquinone <=> 2-Polyprenyl-3-methyl-6-methoxy-1,4-benzoquinone. 2-Polyprenyl-6-methoxy-1,4-benzoquinone + S-Adenosyl-L-methionine <=> 2-Polyprenyl-3-methyl-6-methoxy-1,4-benzoquinone + S-Adenosyl-L-homocysteine (R08774). Catalysed by demethylmenaquinone methyltransferase / 2-methoxy-6-polyprenyl-1,4-benzoquinol methylase: ubiE.
- 2-Polyprenyl-3-methyl-6-methoxy-1,4-benzoquinone <=> 2-Polyprenyl-3-methyl-5-hydroxy-6-methoxy-1,4-benzoquinone. 2-Polyprenyl-3-methyl-6-methoxy-1,4-benzoquinone + Reduced acceptor + Oxygen <=> 2-Polyprenyl-3-methyl-5-hydroxy-6-methoxy-1,4-benzoquinone + Acceptor + H2O (R08775, EC 1.14.13.-). Catalysed by 3-demethoxyubiquinol 3-hydroxylase: KHX94_14700.
- Links Ubiquinol and Ubiquinone. 2 Ubiquinol + Oxygen + 4 H+ <=> 2 Ubiquinone + 2 H2O + 4 H+ (R11325, EC 7.1.1.7). Catalysed by cytochrome bd ubiquinol oxidase subunit I: KHX94_16430; cytochrome bd ubiquinol oxidase subunit II: cydB (KHX94_16435).
- Links Ubiquinol and Ubiquinone. 2 Ubiquinol + Oxygen + 8 H+ <=> 2 Ubiquinone + 2 H2O + 8 H+ (R11335, EC 7.1.1.3). Catalysed by cytochrome o ubiquinol oxidase subunit II: cyoA (KHX94_08820).
- UDP-N-acetylmuramoyl-L-alanyl-gamma-D-glutamyl-meso-2,6-diaminopimelate <=> UDP-N-acetylmuramoyl-L-alanyl-D-glutamyl-6-carboxy-L-lysyl-D-alanyl-D-alanine. ATP + UDP-N-acetylmuramoyl-L-alanyl-gamma-D-glutamyl-meso-2,6-diaminopimelate + D-Alanyl-D-alanine <=> ADP + Orthophosphate + UDP-N-acetylmuramoyl-L-alanyl-D-glutamyl-6-carboxy-L-lysyl-D-alanyl-D-alanine (R04617, EC 6.3.2.10). Catalysed by UDP-N-acetylmuramoyl-tripeptide--D-alanyl-D-alanine ligase: murF (KHX94_07435).
